Lipids in an organism or community that the file does not name
Subsystem of Mergem of iYO844 translated to bigg (mergem v1.1.0) (felipeg210303/GEMcompare), a genome-scale metabolic model of an organism or community that the file does not name. It holds 6 reactions and 14 genes.
The model file names no subsystems; reactions are grouped by the subsystem or pathway that their identifiers have in BiGG, VMH, KEGG or MetaCyc, so a group may be only a fragment of its pathway.

1. phosphatidic acid phosphatase (R_PAP_BS)
   0.01 12dag3p_BS + h2o -> 0.01 12dgr_BS + pi  (cytoplasm)

2. phosphatidate cytidylyltransferase (R_PHCYT_BS)
   0.01 12dag3p_BS + ctp + h -> 0.01 cdpdag_BS + ppi  (cytoplasm)
   Genes: BG12575

3. CDPdiacylglycerol:sn-glycerol-3-phosphate 3-phosphatidyltransferase (R_CDGPT_BS)
   0.01 cdpdag_BS + glyc3p -> cmp + h + 0.01 pglyp_BS  (cytoplasm)
   Genes: BG11373

4. phosphatidylserine decarboxylase (R_PSDC_BS)
   0.01 ps_BS -> co2 + 0.01 psetha_BS  (cytoplasm)
   Genes: BG11013

5. b-ketoacyl synthetase (n-C14:0) (R_KAS2), EC 2.3.1.41
   accoa + 17 h + 6 malcoa + 12 nadph -> 6 co2 + 7 coa + 5 h2o + 12 nadp + ttdca  (cytoplasm)
   Genes: BG13128 or BG13152 or BG11535 or BG11225 or BG13127 or BG11836 or BG12496 or BG13128 or BG11535 or BG12221 or BG13048 or BG11837

6. lysylphosphatidylglycerol synthesis (R_LYSLG_BS)
   atp + lys-L + 0.01 pgly_BS -> amp + h + 0.01 lysylpgly_BS + ppi  (cytoplasm)
   Genes: BG12900

Genes: BG11373, BG12575, BG11013, BG13128, BG13152, BG11535, BG11225, BG13127, BG11836, BG12496, BG12221, BG13048, BG11837, BG12900